# Lysine Degradation (SMP0381762)

Organism: Campylobacter showae CSUNSWCD
Category: Metabolite Pathway / Metabolic
Propagated by homology from SMP0000795

## Summary
Lysine is an essential amino acid used in protein synthesis. Lysine can be transported into the cell by probable cadaverine (also known as lysine antiporter). Once inside the cell, lysine is decarboxylated by lysine decarboxylase to cadaverine. Cadaverine can then exit the cell via the same type of transporter as lysine (probable cadaverine). Alternatively, lysine can be produced during lysine biosynthesis (from aspartic acid) inside the cell and used in the same pathway.